# Cardiolipin Biosynthesis CL(8:0/a-15:0/a-21:0/23:0) (SMP0410544)

Organism: Mus musculus
Category: Metabolite Pathway / Metabolic

## Description
Cardiolipin (CL) is an important component of the inner mitochondrial membrane where it constitutes about 20% of the total lipid composition. It is essential for the optimal function of numerous enzymes that are involved in mitochondrial energy metabolism (Wikipedia). Cardiolipin biosynthesis occurs mainly in the mitochondria, but there also exists an alternative synthesis route for CDP-diacylglycerol that takes place in the endoplasmic reticulum. This second route may supplement this pathway. All membrane-localized enzymes are coloured dark green in the image. First, dihydroxyacetone phosphate (or glycerone phosphate) from glycolysis is used by the cytosolic enzyme glycerol-3-phosphate dehydrogenase [NAD(+)] to synthesize sn-glycerol 3-phosphate. Second, the mitochondrial outer membrane enzyme glycerol-3-phosphate acyltransferase esterifies an acyl-group to the sn-1 position of sn-glycerol 3-phosphate to form 1-acyl-sn-glycerol 3-phosphate (lysophosphatidic acid or LPA). Third, the enzyme 1-acyl-sn-glycerol-3-phosphate acyltransferase converts LPA into phosphatidic acid (PA or 1,2-diacyl-sn-glycerol 3-phosphate) by esterifying an acyl-group to the sn-2 position of the glycerol backbone. PA is then transferred to the inner mitochondrial membrane to continue cardiolipin synthesis. Fourth, magnesium-dependent phosphatidate cytidylyltransferase catalyzes the conversion of PA into CDP-diacylglycerol. Fifth, CDP-diacylglycerol--glycerol-3-phosphate 3-phosphatidyltransferase synthesizes phosphatidylglycerophosphate (PGP). Sixth, phosphatidylglycerophosphatase and protein-tyrosine phosphatase dephosphorylates PGP to form phosphatidylglycerol (PG). Last, cardiolipin synthase catalyzes the synthesis of cardiolipin by transferring a phosphatidyl group from a second CDP-diacylglycerol to PG. It requires a divalent metal cation cofactor.

## Reactions among these elements
1. Dihydroxyacetone phosphate + NADH => Glycerol 3-phosphate + NAD; catalyst: Glycerol-3-phosphate dehydrogenase [NAD(+)], cytoplasmic (Gpd1)
2. Octanoyl-CoA + Glycerol 3-phosphate => Coenzyme A + LysoPA(8:0/0:0); catalyst: Glycerol-3-phosphate acyltransferase (Gpam)
3. LysoPA(8:0/0:0) + Anteisopentadecanoyl-CoA => Coenzyme A + PA(8:0/a-15:0); catalyst: 1-Acyl-sn-glycerol-3-phosphate acyltransferase epsilon

## Proteins
Glycerol-3-phosphate dehydrogenase [NAD(+)], cytoplasmic (Gpd1, P13707); Glycerol-3-phosphate dehydrogenase [NAD(+)], cytoplasmic (Gpd1, Q5DTS5); 1-Acyl-sn-glycerol-3-phosphate acyltransferase epsilon (Agpat5, Q9D1E8); 1-acyl-sn-glycerol-3-phosphate acyltransferase epsilon (Agpat5, Q8CGN6); Phosphatidate cytidylyltransferase 2 (Cds2, Q99L43); Phosphatidate cytidylyltransferase 2 (Cds2, Q6NSU1); CDP-diacylglycerol--glycerol-3-phosphate 3-phosphatidyltransferase, mitochondrial (Pgs1, Q8BHF7); CDP-diacylglycerol--glycerol-3-phosphate 3-phosphatidyltransferase, mitochondrial (Pgs1, Q8R4R7); Phosphatidylglycerophosphatase and protein-tyrosine phosphatase 1 (Ptpmt1, Q66GT5); Phosphatidylglycerophosphatase and protein-tyrosine phosphatase 1 (Ptpmt1, Q9D622); Glycerol-3-phosphate acyltransferase; Cardiolipin synthase

## Genes in the diagram
Gpam, Crls1

## Metabolites
Anteisopentadecanoyl-CoA; Coenzyme A; Cytidine monophosphate; Cytidine triphosphate; Dihydroxyacetone phosphate; Glycerol 3-phosphate; Hydrogen Ion; LysoPA(8:0/0:0); NAD; NADH; Octanoyl-CoA; PA(8:0/a-15:0); PG(16:0/16:0); Phosphate; Pyrophosphate; Water

## References
PMID 3027100, PMID 3755721, PMID 3015943, PMID 1721057, PMID 16682971, PMID 16141072